Microcystis_aeruginosa_PCC_9809_net_KBase_model (jackmeersman/ComputationalBiologyResearch): Cysteine and methionine metabolism
Organism: Microcystis aeruginosa PCC 9809
21 reactions and 26 genes.
The model file names no subsystems; reactions are grouped by the subsystem or pathway that their identifiers have in BiGG, VMH, KEGG or MetaCyc, so a group may be only a fragment of its pathway.

reaction | equation | compartment | EC | gene rule | PMID
rxn00423_c0: acetyl CoA L serine O acetyltransferase | Acetyl-CoA + L-Serine => CoA + O-Acetyl-L-serine | cytosol_0 | 2.3.1.30 | kb|g.24956.CDS.908 or kb|g.24956.CDS.128 or kb|g.24956.CDS.3119 or kb|g.24956.CDS.3584 | -
rxn00649_c0: O3 acetyl L serine hydrogen sulfide 2 amino 2 carboxyethyltransferase | H2S + O-Acetyl-L-serine => Acetate + L-Cysteine | cytosol_0 | 2.5.1.47, 2.5.1.65 | kb|g.24956.CDS.1873 or kb|g.24956.CDS.490 or kb|g.24956.CDS.945 | -
rxn05957_c0: O4 succinyl L homoserine hydrogen sulfide S 3 amino 3 carboxypropyltransferase | H2S + O-Succinyl-L-homoserine => Succinate + Homocysteine | cytosol_0 | 2.5.1.-, 2.5.1.48 | kb|g.24956.CDS.226 | -
rxn00693_c0: 5-Methyltetrahydrofolate:L-homocysteine S-methyltransferase | Homocysteine + 5-Methyltetrahydrofolate <=> L-Methionine + Tetrahydrofolate | cytosol_0 | 2.1.1.13 | kb|g.24956.CDS.4881 | -
rxn00126_c0: ATP L methionine S adenosyltransferase | H2O + ATP + L-Methionine => Phosphate + PPi + S-Adenosyl-L-methionine + H+ | cytosol_0 | 2.5.1.6 | kb|g.24956.CDS.3951 | -
rxn00127_c0: S adenosyl L methionine carboxy lyase 5 deoxy 5 adenosyl3 aminopropylmethylsulfonium forming | S-Adenosyl-L-methionine + H+ => CO2 + S-Adenosylmethioninamine | cytosol_0 | 4.1.1.50 | kb|g.24956.CDS.486 | -
rxn01406_c0: S-Adenosylmethioninamine:putrescine 3-aminopropyltransferase | Putrescine + S-Adenosylmethioninamine => H+ + 5-Methylthioadenosine + Spermidine | cytosol_0 | 2.5.1.16 | kb|g.24956.CDS.815 | -
rxn01022_c0: S methyl 5 thioadenosine phosphate S methyl 5 thio alpha D ribosyl transferase | Phosphate + 5-Methylthioadenosine <=> Adenine + methylthioribose-1-phosphate | cytosol_0 | 2.4.2.28 | kb|g.24956.CDS.1635 | -
rxn03057_c0: 5-Methylthio-5-deoxy-D-ribose-1-phosphate ketol-isomerase | methylthioribose-1-phosphate <=> methylthioribulose-1-phosphate | cytosol_0 | 5.3.1.23 | kb|g.24956.CDS.2612 | -
rxn05104_c0: S-Methyl-5-thio-D-ribulose-1-phosphate hydro-lyase | methylthioribulose-1-phosphate => H2O + 2,3-diketo5-methylthio-1-phosphopentane | cytosol_0 | 4.2.1.109 | kb|g.24956.CDS.2393 | -
rxn05105_c0: 2 3 diketo 5 methylthiopentyl 1 phosphate keto enol isomerase | 2,3-diketo5-methylthio-1-phosphopentane <=> 2-Hydroxy-3-keto-5-methylthiopentenyl-1-phosphate | cytosol_0 | 3.1.3.77, 5.3.2.5 | kb|g.24956.CDS.564 | -
rxn05106_c0: 2 hydroxy 5 methylthio 3 oxopent 1 enyl phosphate phosphohydrolase | H2O + 2-Hydroxy-3-keto-5-methylthiopentenyl-1-phosphate => Phosphate + 1,2-dihydroxy-3-keto-5-methylthiopentene | cytosol_0 | 3.1.3.77, 3.1.3.87 | kb|g.24956.CDS.550 | -
rxn05092_c0: 1 2 dihydroxy 5 methylthiopent 1 en 3 one oxygen oxidoreductase formate forming | O2 + 1,2-dihydroxy-3-keto-5-methylthiopentene => Formate + 2 H+ + 4-methylthio 2-oxobutyrate | cytosol_0 | 1.13.11.54 | kb|g.24956.CDS.3380 | -
rxn06077_c0: L-methionine:oxidized-thioredoxin S-oxidoreductase | H2O + L-Methionine + trdox <=> L-Methionine S-oxide + trdrd | cytosol_0 | 1.8.4.13, 1.8.4.14 | kb|g.24956.CDS.1453 or kb|g.24956.CDS.4830 | -
rxn06078_c0: O acetyl L homoserine acetate lyase L homocysteine forming | H2S2O3 + O-Acetyl-L-homoserine + trdrd => Acetate + H+ + Sulfite + Homocysteine + trdox | cytosol_0 | - | kb|g.24956.CDS.226 | -
rxn02229_c0: 3-Mercaptopyruvate:cyanide sulfurtransferase | Sulfite + Mercaptopyruvate <=> Pyruvate + H2S2O3 | cytosol_0 | 2.8.1.2 | kb|g.24956.CDS.2244 | -
rxn07449_c0: 3-sulfolactate bisulfite-lyase | 3-Sulfolactate <=> Pyruvate + Sulfite | cytosol_0 | 4.4.1.24 | kb|g.24956.CDS.1107 | -
rxn00141_c0: S-Adenosyl-L-homocysteine hydrolase | H2O + S-Adenosyl-homocysteine <=> Homocysteine + Adenosine | cytosol_0 | 3.3.1.1 | kb|g.24956.CDS.902 | -
rxn01303_c0: Acetyl-CoA:L-homoserine O-acetyltransferase | Acetyl-CoA + L-Homoserine => CoA + O-Acetyl-L-homoserine | cytosol_0 | 2.3.1.31 | ((kb|g.24956.CDS.935)) or ((kb|g.24956.CDS.865)) | -
rxn00952_c0: O acetyl L homoserine hydrogen sulfide S 3 amino 3 carboxypropyltransferase | H2S + O-Acetyl-L-homoserine => Acetate + Homocysteine | cytosol_0 | 2.5.1.49, 4.2.99.10 | kb|g.24956.CDS.226 | -
rxn02228_c0: 3-Mercaptolactate:NAD+ oxidoreductase | NAD + 3-Mercaptolactate <=> NADH + H+ + Mercaptopyruvate | cytosol_0 | 1.1.1.27 | kb|g.24956.CDS.158 | -

Genes: kb|g.24956.CDS.908, kb|g.24956.CDS.128, kb|g.24956.CDS.3119, kb|g.24956.CDS.3584, kb|g.24956.CDS.1873, kb|g.24956.CDS.490, kb|g.24956.CDS.945, kb|g.24956.CDS.2393, kb|g.24956.CDS.2612, kb|g.24956.CDS.1635, kb|g.24956.CDS.226, kb|g.24956.CDS.3951, kb|g.24956.CDS.2244, kb|g.24956.CDS.1453, kb|g.24956.CDS.4830, kb|g.24956.CDS.935, kb|g.24956.CDS.865, kb|g.24956.CDS.158, kb|g.24956.CDS.1107, kb|g.24956.CDS.3380, kb|g.24956.CDS.4881, kb|g.24956.CDS.815, kb|g.24956.CDS.902, kb|g.24956.CDS.550, kb|g.24956.CDS.486, kb|g.24956.CDS.564